A KEGG organism pathway
Organism: Ceratitis capitata (Mediterranean fruit fly) (Eukaryotes > Animals > Insects > Diptera)
Genes are placed on KEGG's reference pathway by orthology. The organism may not use every step.
Only part of this genome's gene assignments is listed here.

## Reaction sequence 1
1) ADP => dADP. dADP + Thioredoxin disulfide + H2O <=> Thioredoxin + ADP (R02017, EC 1.17.4.1). Catalysed by ribonucleoside-diphosphate reductase subunit M1: RnrL (101456426); ribonucleoside-diphosphate reductase subunit M2: RnrS (101448973).
2) dADP <=> dATP. ATP + dADP <=> ADP + dATP (R01137, EC 2.7.4.6). Catalysed by nucleoside-diphosphate kinase: awd (101448719), 101451262, nmdyn-D6 (101456310), nmdyn-D7 (101456611), 101457246.
3) New starting compound: GDP => dGDP. dGDP + Thioredoxin disulfide + H2O <=> GDP + Thioredoxin (R02019, EC 1.17.4.1). Catalysed by ribonucleoside-diphosphate reductase subunit M1: RnrL; ribonucleoside-diphosphate reductase subunit M2: RnrS.
4) dGDP <=> dGTP. ATP + dGDP <=> ADP + dGTP (R01857, EC 2.7.4.6). Catalysed by nucleoside-diphosphate kinase: awd, 101451262, nmdyn-D6, nmdyn-D7, 101457246.
5) New starting compound: CDP => dCDP. dCDP + Thioredoxin disulfide + H2O <=> Thioredoxin + CDP (R02024, EC 1.17.4.1). Catalysed by ribonucleoside-diphosphate reductase subunit M1: RnrL; ribonucleoside-diphosphate reductase subunit M2: RnrS.
6) dCDP <=> dCTP. ATP + dCDP <=> ADP + dCTP (R02326, EC 2.7.4.6). Catalysed by nucleoside-diphosphate kinase: awd, 101451262, nmdyn-D6, nmdyn-D7, 101457246.
7) New starting compound: UDP <=> dUDP. dUDP + Thioredoxin disulfide + H2O <=> Thioredoxin + UDP (R02018, EC 1.17.4.1). Catalysed by ribonucleoside-diphosphate reductase subunit M1: RnrL; ribonucleoside-diphosphate reductase subunit M2: RnrS.
8) dUDP <=> dUTP. ATP + dUDP <=> ADP + dUTP (R02331, EC 2.7.4.6). Catalysed by nucleoside-diphosphate kinase: awd, 101451262, nmdyn-D6, nmdyn-D7, 101457246.

## Reaction sequence 2
1) AMP => IMP. AMP + H2O <=> IMP + Ammonia (R00181, EC 3.5.4.6). Catalysed by AMP deaminase: 101459383.
2) IMP => Inosine. IMP + H2O <=> Inosine + Orthophosphate (R01126, EC 3.1.3.5). Catalysed by 5'-nucleotidase: Nt5b (101449226), 101459616; 5'-nucleotidase: 101451960.
3) From the substrate of step 1: AMP => Adenosine. AMP + H2O <=> Adenosine + Orthophosphate (R00183, EC 3.1.3.5). Catalysed by 5'-nucleotidase: Nt5b, 101459616; 5'-nucleotidase: 101451960.
4) Adenosine => Inosine. Adenosine + H2O <=> Inosine + Ammonia (R01560, EC 3.5.4.4). Catalysed by adenosine deaminase CECR1: 101452453, 101452626, Adgf-D (101452807), 101457742, 101461805.
5) Inosine <=> Hypoxanthine. Inosine + Orthophosphate <=> Hypoxanthine + alpha-D-Ribose 1-phosphate (R01863, EC 2.4.2.1). Catalysed by purine-nucleoside phosphorylase: 101450664, 101450844.
6) Hypoxanthine => Xanthine. Hypoxanthine + NAD+ + H2O <=> Xanthine + NADH + H+ (R01768, EC 1.17.1.4). Catalysed by xanthine dehydrogenase/oxidase: 101450812, 101450997, ry (101454827), 101456672. Alternatively: Hypoxanthine + Oxygen + H2O <=> Xanthine + Hydrogen peroxide (R01769, EC 1.17.3.2). Catalysed by xanthine dehydrogenase/oxidase: 101450812, 101450997, ry, 101456672.
7) Xanthine => Urate. Xanthine + NAD+ + H2O <=> Urate + NADH + H+ (R02103, EC 1.17.1.4). Catalysed by xanthine dehydrogenase/oxidase: 101450812, 101450997, ry, 101456672. Alternatively: Xanthine + H2O + Oxygen <=> Urate + Hydrogen peroxide (R02107, EC 1.17.3.2). Catalysed by xanthine dehydrogenase/oxidase: 101450812, 101450997, ry, 101456672.

## Reaction sequence 3
1) UDP <=> dUDP. Reaction R02018 (RnrL, RnrS), as in step 7 of reaction sequence 1.
2) dUDP <=> dUTP. Reaction R02331 (awd, 101451262, nmdyn-D6, nmdyn-D7, 101457246), as in step 8 of reaction sequence 1.
3) dUTP => dUMP. dUTP + H2O <=> dUMP + Diphosphate (R02100, EC 3.6.1.23). Catalysed by dUTP diphosphatase: dUTPase (101458982).
4) dUMP => dTMP. dUMP + 5,10-Methylenetetrahydrofolate <=> Dihydrofolate + dTMP (R02101, EC 2.1.1.45). Catalysed by thymidylate synthase: 101460962.
5) dTMP => dTDP. ATP + dTMP <=> ADP + dTDP (R02094, EC 2.7.4.9). Catalysed by dTMP kinase: 101463101.
6) dTDP <=> dTTP. ATP + dTDP <=> ADP + dTTP (R02093, EC 2.7.4.6). Catalysed by nucleoside-diphosphate kinase: awd, 101451262, nmdyn-D6, nmdyn-D7, 101457246.

## Reaction sequence 4
1) IMP => N6-(1,2-Dicarboxyethyl)-AMP. GTP + IMP + L-Aspartate <=> GDP + Orthophosphate + N6-(1,2-Dicarboxyethyl)-AMP (R01135, EC 6.3.4.4). Catalysed by adenylosuccinate synthase: Adss (101462305).
2) N6-(1,2-Dicarboxyethyl)-AMP => AMP. N6-(1,2-Dicarboxyethyl)-AMP <=> Fumarate + AMP (R01083, EC 4.3.2.2). Catalysed by adenylosuccinate lyase: Adsl (101462532).
3) AMP <=> ADP. ATP + AMP <=> 2 ADP (R00127, EC 2.7.4.3). Catalysed by adenylate kinase: Ak1 (101450538), Ak2 (101454825); adenylate kinase: Ak6 (101449566). Alternatively: Nucleoside triphosphate + AMP <=> NDP + ADP (R00333, EC 2.7.4.10). Catalysed by nucleoside-triphosphate--adenylate kinase: Ak3 (101462696).
4) ADP <=> ATP. ATP + NDP <=> ADP + Nucleoside triphosphate (R00331, EC 2.7.4.6). Catalysed by nucleoside-diphosphate kinase: awd, 101451262, nmdyn-D6, nmdyn-D7, 101457246.

## Reaction sequence 5
1) IMP => Xanthosine 5'-phosphate. IMP + NAD+ + H2O <=> Xanthosine 5'-phosphate + NADH + H+ (R01130, EC 1.1.1.205). Catalysed by IMP dehydrogenase: ras (101461588).
2) Xanthosine 5'-phosphate => GMP. ATP + Xanthosine 5'-phosphate + Ammonia <=> AMP + Diphosphate + GMP (R01230, EC 6.3.5.2). Catalysed by GMP synthase (glutamine-hydrolysing): bur (101453052). Alternatively: ATP + Xanthosine 5'-phosphate + L-Glutamine + H2O <=> AMP + Diphosphate + GMP + L-Glutamate (R01231, EC 6.3.5.2). Catalysed by GMP synthase (glutamine-hydrolysing): bur.
3) GMP <=> GDP. ATP + GMP <=> ADP + GDP (R00332, EC 2.7.4.8). Catalysed by guanylate kinase: 101453317.
4) GDP <=> GTP. ATP + GDP <=> ADP + GTP (R00330, EC 2.7.4.6). Catalysed by nucleoside-diphosphate kinase: awd, 101451262, nmdyn-D6, nmdyn-D7, 101457246.

## Reaction sequence 6
1) UMP <=> UDP. ATP + UMP <=> ADP + UDP (R00158, EC 2.7.4.14). Catalysed by UMP-CMP kinase: Dak1 (101452810).
2) UDP <=> UTP. ATP + UDP <=> ADP + UTP (R00156, EC 2.7.4.6). Catalysed by nucleoside-diphosphate kinase: awd, 101451262, nmdyn-D6, nmdyn-D7, 101457246.
3) UTP => CTP. ATP + UTP + Ammonia <=> ADP + Orthophosphate + CTP (R00571, EC 6.3.4.2). Catalysed by CTP synthase: Ctps (101453884). Alternatively: ATP + UTP + L-Glutamine + H2O <=> ADP + Orthophosphate + CTP + L-Glutamate (R00573, EC 6.3.4.2). Catalysed by CTP synthase: Ctps.
4) CTP <=> CDP. ATP + CDP <=> ADP + CTP (R00570, EC 2.7.4.6). Catalysed by nucleoside-diphosphate kinase: awd, 101451262, nmdyn-D6, nmdyn-D7, 101457246.

## Reaction sequence 7
1) GMP => Guanosine. GMP + H2O <=> Guanosine + Orthophosphate (R01227, EC 3.1.3.5). Catalysed by 5'-nucleotidase: Nt5b, 101459616; 5'-nucleotidase: 101451960.
2) Guanosine <=> Guanine. Guanosine + Orthophosphate <=> Guanine + alpha-D-Ribose 1-phosphate (R02147, EC 2.4.2.1). Catalysed by purine-nucleoside phosphorylase: 101450664, 101450844.
3) Guanine => Xanthine. Guanine + H2O <=> Xanthine + Ammonia (R01676, EC 3.5.4.3). Catalysed by guanine deaminase: DhpD (101455473).
4) Xanthine => Urate. Reaction R02103 (101450812, 101450997, ry, 101456672), as in step 7 of reaction sequence 2. Alternatively: Reaction R02107 (101450812, 101450997, ry, 101456672), as in step 7 of reaction sequence 2.

## Further reactions
* Adenine <=> AMP. AMP + Diphosphate <=> Adenine + 5-Phospho-alpha-D-ribose 1-diphosphate (R00190, EC 2.4.2.7). Catalysed by adenine phosphoribosyltransferase: Aprt (101454270).
* GDP => GMP. GDP + H2O <=> GMP + Orthophosphate (R00328, EC 3.6.1.6). Catalysed by ectonucleoside triphosphate diphosphohydrolase 5/6: 101453750; soluble calcium-activated nucleotidase 1: 101459816.
* Deoxyguanosine => dGMP. ATP + Deoxyguanosine <=> ADP + dGMP (R01967, EC 2.7.1.145). Catalysed by deoxynucleoside kinase: 101450470.
* dGMP => Deoxyguanosine. dGMP + H2O <=> Deoxyguanosine + Orthophosphate (R01968, EC 3.1.3.5, 3.1.3.89). Catalysed by 5'-nucleotidase: Nt5b, 101459616; 5'-deoxynucleotidase: 101457275; 5'-nucleotidase: 101451960.
* Deoxyguanosine <=> Guanine. Deoxyguanosine + Orthophosphate <=> Guanine + 2-Deoxy-D-ribose 1-phosphate (R01969, EC 2.4.2.1). Catalysed by purine-nucleoside phosphorylase: 101450664, 101450844.
* dGMP <=> dGDP. ATP + dGMP <=> ADP + dGDP (R02090, EC 2.7.4.8). Catalysed by guanylate kinase: 101453317.
* UMP => Uridine. UMP + H2O <=> Uridine + Orthophosphate (R00963, EC 3.1.3.5). Catalysed by 5'-nucleotidase: Nt5b, 101459616; 5'-nucleotidase: 101451960.
* Uridine => UMP. ATP + Uridine <=> ADP + UMP (R00964, EC 2.7.1.48). Catalysed by uridine kinase: l(2)k01209 (101450279), Uck (101450340).
* Uridine => UMP. GTP + Uridine <=> GDP + UMP (R00968, EC 2.7.1.48). Catalysed by uridine kinase: l(2)k01209, Uck.
* Uridine <=> Uracil. Uridine + Orthophosphate <=> Uracil + alpha-D-Ribose 1-phosphate (R01876, EC 2.4.2.3). Catalysed by uridine phosphorylase: 101452329, 101453665, 101461789.
* CMP => Cytidine. CMP + H2O <=> Cytidine + Orthophosphate (R00511, EC 3.1.3.5, 3.1.3.91). Catalysed by 5'-nucleotidase: Nt5b, 101459616; 5'-nucleotidase: 101451960; 7-methylguanosine nucleotidase: cN-IIIB (101457089).
* Cytidine => CMP. ATP + Cytidine <=> ADP + CMP (R00513, EC 2.7.1.48). Catalysed by uridine kinase: l(2)k01209, Uck.
* CMP <=> CDP. ATP + CMP <=> ADP + CDP (R00512, EC 2.7.4.14). Catalysed by UMP-CMP kinase: Dak1.
* Cytidine => CMP. GTP + Cytidine <=> GDP + CMP (R00517, EC 2.7.1.48). Catalysed by uridine kinase: l(2)k01209, Uck.
* Cytidine => Uridine. Cytidine + H2O <=> Uridine + Ammonia (R01878, EC 3.5.4.5). Catalysed by cytidine deaminase: 101463015, 101463199.
* dCMP => dUMP. dCMP + H2O <=> dUMP + Ammonia (R01663, EC 3.5.4.12). Catalysed by dCMP deaminase: 101461139.
* dUMP => dUDP. ATP + dUMP <=> ADP + dUDP (R02098, EC 2.7.4.9). Catalysed by dTMP kinase: 101463101.
* dUMP => Deoxyuridine. dUMP + H2O <=> Deoxyuridine + Orthophosphate (R02102, EC 3.1.3.5, 3.1.3.89). Catalysed by 5'-nucleotidase: Nt5b, 101459616; 5'-deoxynucleotidase: 101457275; 5'-nucleotidase: 101451960.
* Deoxyuridine => dUMP. ATP + Deoxyuridine <=> ADP + dUMP (R02099, EC 2.7.1.145). Catalysed by deoxynucleoside kinase: 101450470.
* dCMP => Deoxycytidine. dCMP + H2O <=> Deoxycytidine + Orthophosphate (R01664, EC 3.1.3.5, 3.1.3.89). Catalysed by 5'-nucleotidase: Nt5b, 101459616; 5'-deoxynucleotidase: 101457275; 5'-nucleotidase: 101451960.
* Deoxycytidine => dCMP. ATP + Deoxycytidine <=> ADP + dCMP (R01666, EC 2.7.1.145). Catalysed by deoxynucleoside kinase: 101450470.
* dCMP <=> dCDP. ATP + dCMP <=> ADP + dCDP (R01665, EC 2.7.4.14). Catalysed by UMP-CMP kinase: Dak1.
* Deoxycytidine => Deoxyuridine. Deoxycytidine + H2O <=> Deoxyuridine + Ammonia (R02485, EC 3.5.4.5). Catalysed by cytidine deaminase: 101463015, 101463199.
* dTMP => Thymidine. dTMP + H2O <=> Thymidine + Orthophosphate (R01569, EC 3.1.3.5, 3.1.3.89). Catalysed by 5'-nucleotidase: Nt5b, 101459616; 5'-deoxynucleotidase: 101457275; 5'-nucleotidase: 101451960.
* Thymidine => dTMP. ATP + Thymidine <=> ADP + dTMP (R01567, EC 2.7.1.145). Catalysed by deoxynucleoside kinase: 101450470.
* Adenosine <=> AMP. ATP + Adenosine <=> ADP + AMP (R00185, EC 2.7.1.20). Catalysed by adenosine kinase: Adk3 (101451890), Adk2 (101452929), 101461761.
* Adenosine <=> Adenine. Adenosine + Orthophosphate <=> Adenine + alpha-D-Ribose 1-phosphate (R01561, EC 2.4.2.1). Catalysed by purine-nucleoside phosphorylase: 101450664, 101450844.
* Xanthosine 5'-phosphate => Xanthosine. Xanthosine 5'-phosphate + H2O <=> Xanthosine + Orthophosphate (R02719, EC 3.1.3.5). Catalysed by 5'-nucleotidase: Nt5b, 101459616; 5'-nucleotidase: 101451960.
* Xanthosine <=> Xanthine. Xanthosine + Orthophosphate <=> Xanthine + alpha-D-Ribose 1-phosphate (R02297, EC 2.4.2.1). Catalysed by purine-nucleoside phosphorylase: 101450664, 101450844.
* ATP => ADP. ATP + H2O <=> ADP + Orthophosphate (R00086, EC 3.6.1.15). Catalysed by nucleoside-triphosphatase: 101462939.
* XTP => Xanthosine 5'-phosphate. XTP + H2O <=> Xanthosine 5'-phosphate + Diphosphate (R02720, EC 3.6.1.66). Catalysed by XTP/dITP diphosphohydrolase: 101451799.
* dIDP <=> dITP. ATP + dIDP <=> ADP + dITP (R03530, EC 2.7.4.6). Catalysed by nucleoside-diphosphate kinase: awd, 101451262, nmdyn-D6, nmdyn-D7, 101457246.
* dITP => 2'-Deoxyinosine 5'-phosphate. dITP + H2O <=> 2'-Deoxyinosine 5'-phosphate + Diphosphate (R03531, EC 3.6.1.66). Catalysed by XTP/dITP diphosphohydrolase: 101451799.
* 2'-Deoxyinosine 5'-phosphate => Deoxyinosine. 2'-Deoxyinosine 5'-phosphate + H2O <=> Deoxyinosine + Orthophosphate (R12958, EC 3.1.3.5, 3.1.3.89). Catalysed by 5'-nucleotidase: Nt5b, 101459616; 5'-deoxynucleotidase: 101457275; 5'-nucleotidase: 101451960.
* Deoxyinosine <=> Hypoxanthine. Deoxyinosine + Orthophosphate <=> Hypoxanthine + 2-Deoxy-D-ribose 1-phosphate (R02748, EC 2.4.2.1). Catalysed by purine-nucleoside phosphorylase: 101450664, 101450844.
* IDP <=> ITP. ATP + IDP <=> ADP + ITP (R00722, EC 2.7.4.6). Catalysed by nucleoside-diphosphate kinase: awd, 101451262, nmdyn-D6, nmdyn-D7, 101457246.
* IDP => IMP. IDP + H2O <=> IMP + Orthophosphate (R00961, EC 3.6.1.6). Catalysed by ectonucleoside triphosphate diphosphohydrolase 5/6: 101453750; soluble calcium-activated nucleotidase 1: 101459816.
* dAMP <=> dADP. ATP + dAMP <=> ADP + dADP (R01547, EC 2.7.4.3). Catalysed by adenylate kinase: Ak1, Ak2; adenylate kinase: Ak6.
* dAMP => Deoxyadenosine. dAMP + H2O <=> Deoxyadenosine + Orthophosphate (R02088, EC 3.1.3.5, 3.1.3.89). Catalysed by 5'-nucleotidase: Nt5b, 101459616; 5'-deoxynucleotidase: 101457275; 5'-nucleotidase: 101451960.
* Deoxyadenosine => dAMP. ATP + Deoxyadenosine <=> ADP + dAMP (R02089, EC 2.7.1.145). Catalysed by deoxynucleoside kinase: 101450470.
* Deoxyadenosine => Deoxyinosine. Deoxyadenosine + H2O <=> Deoxyinosine + Ammonia (R02556, EC 3.5.4.4). Catalysed by adenosine deaminase CECR1: 101452453, 101452626, Adgf-D, 101457742, 101461805.
* Deoxyadenosine <=> Adenine. Deoxyadenosine + Orthophosphate <=> Adenine + 2-Deoxy-D-ribose 1-phosphate (R02557, EC 2.4.2.1). Catalysed by purine-nucleoside phosphorylase: 101450664, 101450844.

This pathway is Nucleotide metabolism - Ceratitis capitata (Mediterranean fruit fly).
KEGG pathway ccat01232
Class: Pathway map

## Modules complete in this genome
* Adenine ribonucleotide biosynthesis, IMP => ADP,ATP (M00049)
* Guanine ribonucleotide biosynthesis, IMP => GDP,GTP (M00050)
* Pyrimidine ribonucleotide biosynthesis, UMP => UDP/UTP,CDP/CTP (M00052)
* Deoxyribonucleotide biosynthesis, ADP/GDP/CDP/UDP => dATP/dGTP/dCTP/dUTP (M00053)
* Pyrimidine deoxyribonucleotide biosynthesis, UDP => dTTP (M00938)
* Guanine ribonucleotide degradation, GMP => Urate (M00959)
* Adenine ribonucleotide degradation, AMP => Urate (M00958)
